One subsystem of Path2Models BMID000000141120, a genome-scale metabolic model of Roseobacter litoralis (strain ATCC 49566 / DSM 6996 / JCM 21268 / NBRC 15278 / OCh 149): 3 reactions and 8 genes.
The model assigns no subsystems; reactions are grouped by the KEGG pathway of their KEGG reaction, so a group may be only a fragment of its pathway. Arrows are two-way because the pipeline did not curate directions.

1. (S)-3-hydroxyacyl-CoA:NAD+ oxidoreductase, EC 1.1.1.157, 1.1.1.35
   H(+) + NADH(2-) + 3-oxoadipyl-CoA(5-) <-> 3-hydroxyadipyl-CoA + NAD(+)  (intracellular)
   Genes: RLO149_c034010 or RLO149_c004640 or MetaCyc_GJEH_2022_MONOMER or MetaCyc_GJEH_4291_MONOMER or MetaCyc_GJEH_464_MONOMER or MetaCyc_GJEH_2360_MONOMER

2. (3S)-3-hydroxyacyl-CoA hydro-lyase, EC 4.2.1.17
   H2O + 2,3-didehydroadipoyl-CoA <-> 3-hydroxyadipyl-CoA  (intracellular)
   Genes: RLO149_c004640

3. epsilon-Caprolactone lactonohydrolase, EC 3.1.1.-, 3.1.1.17
   H2O + hexano-6-lactone <-> H(+) + 6-hydroxyhexanoate  (intracellular)
   Genes: RLO149_c007140 or RLO149_c037910

Genes: RLO149_c034010, RLO149_c004640, MetaCyc_GJEH_2022_MONOMER, MetaCyc_GJEH_4291_MONOMER, MetaCyc_GJEH_464_MONOMER, MetaCyc_GJEH_2360_MONOMER, RLO149_c007140, RLO149_c037910

Subsystem: Caprolactam degradation